MCF-7 (SysBioChalmers/EnzymeConstrained_humanModels): Steroid metabolism
Organism: Homo sapiens
17 reactions and 29 genes.

- cholesterol-STAR → cholesterol + STAR in the mitochondria. HMR_1926, no gene assigned.
- 3alpha,7alpha,12alpha-trihydroxy-5beta-cholest-24-enoyl-CoA [mitochondria] + H2O [mitochondria] + 3.85802e-09 prot_P51659 [extracellular] → (24R,25R)3alpha,7alpha,12alpha,24-tetrahydroxy-5beta-cholestanoyl-CoA [mitochondria]. (No1), encoded by HSD17B4.
- (24R,25R)3alpha,7alpha,12alpha,24-tetrahydroxy-5beta-cholestanoyl-CoA + NAD+ → pmet_HMR_1651 in the mitochondria. (arm), encoded by HSD17B10 or HADHA or HADH.
- cholesterol-sulfate [cytosol] + H2O [cytosol] + 4.28669e-05 prot_P08842 [extracellular] → cholesterol [cytosol] + sulfate [cytosol]. (No1), encoded by STS.
- cholesterol + STAR → cholesterol-STAR in the cytosol. HMR_1924, encoded by STARD7 or STARD13 or STARD4 or STARD5 or STARD10.
- bilirubin + 2 UDP-glucuronate → pmet_HMR_4766 in the endoplasmic reticulum. (arm), encoded by UGT2B15 or UGT2B17.
- estradiol-17beta + UDP-glucuronate → pmet_HMR_7648 in the endoplasmic reticulum. (arm), encoded by UGT2B15 or UGT2B17.
- 4-androstene-3,17-dione + H+ + NADPH + 2 O2 → pmet_HMR_7940 in the endoplasmic reticulum. (arm), encoded by CYP2E1 or CYP2J2 or CYP1B1 or CYP2C8 or CYP1A1 or CYP4B1 or CYP2S1 or CYP4F11.
- H+ + NADPH + 2 O2 + testosterone → pmet_HMR_7941 in the endoplasmic reticulum. (arm), encoded by CYP2E1 or CYP2J2 or CYP1B1 or CYP2C8 or CYP1A1 or CYP4B1 or CYP2S1 or CYP4F11.
- 4-androstene-3,17-dione + H+ + NADH → pmet_HMR_7955 in the endoplasmic reticulum. (arm), encoded by HSD17B6 or HSD17B8.
- testosterone [endoplasmic reticulum] + UDP-glucuronate [endoplasmic reticulum] + 1.93992e-07 prot_O75795 [extracellular] → testosterone glucuronide [endoplasmic reticulum] + UDP [endoplasmic reticulum]. (No1), encoded by UGT2B17.
- estrone [endoplasmic reticulum] + UDP-glucuronate [endoplasmic reticulum] + 1.93992e-07 prot_Q9HAW8 [extracellular] → estrone-glucuronide [endoplasmic reticulum] + UDP [endoplasmic reticulum]. (No1), encoded by UGT1A10.
- androsterone [endoplasmic reticulum] + UDP-glucuronate [endoplasmic reticulum] + 1.93992e-07 prot_O75795 [extracellular] → androsterone-glucuronide [endoplasmic reticulum] + UDP [endoplasmic reticulum]. (No1), encoded by UGT2B17.
- estrone + H+ + NADH → pmet_HMR_7968 in the endoplasmic reticulum. (arm), encoded by HSD17B6 or ENSG00000099251 or HSD17B1 or HSD17B7 or HSD17B12 or HSD17B8.
- estrone [endoplasmic reticulum] + H+ [cytosol] + NADPH [endoplasmic reticulum] → pmet_HMR_2041 [endoplasmic reticulum]. (arm), encoded by HSD17B6 or ENSG00000099251 or HSD17B1 or HSD17B7 or HSD17B12 or HSD17B8.
- 5-alpha-dihydrotestosterone + UDP-glucuronate → pmet_HMR_7987 in the endoplasmic reticulum. (arm), encoded by UGT2B28 or UGT2B4 or UGT1A10.
- 3alpha,7alpha,12alpha-trihydroxy-5beta-24-oxocholestanoyl-CoA + H+ + NADH → pmet_HMR_1651_REV in the mitochondria. (reversible) (arm), encoded by HSD17B10 or HADHA or HADH.

Genes: STARD7, STARD13, STARD4, STARD5, STARD10, HSD17B4, HSD17B10, HADHA, HADH, STS, UGT2B15, UGT2B17, CYP2E1, CYP2J2, CYP1B1, CYP2C8, CYP1A1, CYP4B1, CYP2S1, CYP4F11, HSD17B6, HSD17B8, UGT1A10, ENSG00000099251, HSD17B1, HSD17B7, HSD17B12, UGT2B28, UGT2B4